Organism: Bos taurus
Category: Metabolic
Propagated by homology from PW025742

Description
A triglyceride (TG, triacylglycerol, TAG, or triacylglyceride) is an ester derived from glycerol and three fatty acids. Triglycerides are the main constituents of body fat in humans and other animals, as well as vegetable fat. They are also present in the blood to enable the bidirectional transference of adipose fat and blood glucose from the liver, and are a major component of human skin oils. (Wikipedia) De novo biosynthesis of triglycerides is also known as the phosphatidic acid pathway, and it is mainly associated with the liver and adipose tissue. All membrane-localized enzymes are coloured dark green in the image. First, dihydroxyacetone phosphate (or glycerone phosphate) from glycolysis is used by the cytosolic enzyme glycerol-3-phosphate dehydrogenase [NAD(+)] to synthesize sn-glycerol 3-phosphate. Second, the mitochondrial outer membrane enzyme glycerol-3-phosphate acyltransferase esterifies an acyl-group to the sn-1 position of sn-glycerol 3-phosphate to form 1-acyl-sn-glycerol 3-phosphate (lysophosphatidic acid or LPA). The next three steps are localized to the endoplasmic reticulum membrane. The enzyme 1-acyl-sn-glycerol-3-phosphate acyltransferase converts LPA into phosphatidic acid (1,2-diacyl-sn-glycerol 3-phosphate) by esterifying an acyl-group to the sn-2 position of the glycerol backbone. Next, magnesium-dependent phosphatidate phosphatase catalyzes the conversion of phosphatidic acid into diacylglycerol. Last, the enzyme diacylglycerol O-acyltransferase synthesizes triacylglycerol from diacylglycerol and a fatty acyl-CoA.

Proteins
Glycerol-3-phosphate dehydrogenase [NAD(+)], cytoplasmic (GPD1, Q5EA88)

Metabolites
Arachidonyl-CoA; Coenzyme A; DG(20:4(5Z,8Z,11Z,14Z)/18:2(9Z,12Z)/0:0); Dihydroxyacetone phosphate; Eicosatetraenoyl-CoA; Glycerol 3-phosphate; Hydrogen Ion; Linoleoyl-CoA; LysoPA(20:4(5Z,8Z,11Z,14Z)/0:0); NAD; NADH; PA(20:4(5Z,8Z,11Z,14Z)/18:2(9Z,12Z)); Phosphate; TG(20:4(5Z,8Z,11Z,14Z)/18:2(9Z,12Z)/20:4(8Z,11Z,14Z,17Z)); Water

Reactions among these elements
1. Dihydroxyacetone phosphate + NADH => Glycerol 3-phosphate + NAD; catalysed by Glycerol-3-phosphate dehydrogenase [NAD(+)], cytoplasmic (GPD1)
2. Arachidonyl-CoA + Glycerol 3-phosphate => Coenzyme A + LysoPA(20:4(5Z,8Z,11Z,14Z)/0:0); catalysed by Glycerol-3-phosphate acyltransferase (GNPAT)
3. LysoPA(20:4(5Z,8Z,11Z,14Z)/0:0) + Linoleoyl-CoA => Coenzyme A + PA(20:4(5Z,8Z,11Z,14Z)/18:2(9Z,12Z)); catalysed by 1-Acyl-sn-glycerol-3-phosphate acyltransferase
4. PA(20:4(5Z,8Z,11Z,14Z)/18:2(9Z,12Z)) + Water => DG(20:4(5Z,8Z,11Z,14Z)/18:2(9Z,12Z)/0:0) + Phosphate; catalysed by Phosphatidate phosphatase
5. DG(20:4(5Z,8Z,11Z,14Z)/18:2(9Z,12Z)/0:0) + Eicosatetraenoyl-CoA => TG(20:4(5Z,8Z,11Z,14Z)/18:2(9Z,12Z)/20:4(8Z,11Z,14Z,17Z)) + Coenzyme A; catalysed by Diacylglycerol O-acyltransferase

Pathway: De Novo Triacylglycerol Biosynthesis TG(20:4(5Z,8Z,11Z,14Z)/18:2(9Z,12Z)/20:4(8Z,11Z,14Z,17Z)) (PW158825)